Oscillatoria-nigro-viridis (paromita98/RECONSTRUCTION-OF-GENOME-SCALE-METABOLIC-MODEL): L-serine biosynthesis I
Organism: an organism or community that the file does not name
3 reactions.

- 3-Phosphoglycerate + NAD ⇌ H+ + NADH + 3-Phosphonooxypyruvate in the cytosol. 3-Phospho-D-glycerate:NAD+ 2-oxidoreductase (EC 1.1.1.95), no gene assigned.
- 2-Oxoglutarate + phosphoserine ⇌ L-Glutamate + 3-Phosphonooxypyruvate in the cytosol. 3-Phosphoserine:2-oxoglutarate aminotransferase (EC 2.6.1.52), no gene assigned.
- 2-Oxoglutarate + 4-(Phosphonooxy)-threonine ⇌ L-Glutamate + 2-Oxo-3-hydroxy-4-phosphobutanoate in the cytosol. O-Phospho-4-hydroxy-L-threonine:2-oxoglutarate aminotransferase (EC 2.6.1.52), no gene assigned.